De Novo Triacylglycerol Biosynthesis TG(8:0/a-15:0/22:0) (SMP0037412, PW038315)

Organism: Homo sapiens
Category: Metabolic

Description
A triglyceride (TG, triacylglycerol, TAG, or triacylglyceride) is an ester derived from glycerol and three fatty acids. Triglycerides are the main constituents of body fat in humans and other animals, as well as vegetable fat. They are also present in the blood to enable the bidirectional transference of adipose fat and blood glucose from the liver, and are a major component of human skin oils. (Wikipedia) De novo biosynthesis of triglycerides is also known as the phosphatidic acid pathway, and it is mainly associated with the liver and adipose tissue. All membrane-localized enzymes are coloured dark green in the image. First, dihydroxyacetone phosphate (or glycerone phosphate) from glycolysis is used by the cytosolic enzyme glycerol-3-phosphate dehydrogenase [NAD(+)] to synthesize sn-glycerol 3-phosphate. Second, the mitochondrial outer membrane enzyme glycerol-3-phosphate acyltransferase esterifies an acyl-group to the sn-1 position of sn-glycerol 3-phosphate to form 1-acyl-sn-glycerol 3-phosphate (lysophosphatidic acid or LPA). The next three steps are localized to the endoplasmic reticulum membrane. The enzyme 1-acyl-sn-glycerol-3-phosphate acyltransferase converts LPA into phosphatidic acid (1,2-diacyl-sn-glycerol 3-phosphate) by esterifying an acyl-group to the sn-2 position of the glycerol backbone. Next, magnesium-dependent phosphatidate phosphatase catalyzes the conversion of phosphatidic acid into diacylglycerol. Last, the enzyme diacylglycerol O-acyltransferase synthesizes triacylglycerol from diacylglycerol and a fatty acyl-CoA.

Reactions and transport
1. NADH + Dihydroxyacetone phosphate + Hydrogen Ion => NAD + Glycerol 3-phosphate; catalyst: Glycerol-3-phosphate dehydrogenase [NAD(+)], cytoplasmic (GPD1)
2. Octanoyl-CoA + Glycerol 3-phosphate => Coenzyme A + LPA(8:0/0:0); catalyst: Glycerol-3-phosphate acyltransferase 1, mitochondrial (GPAM)
3. LPA(8:0/0:0) + Anteisopentadecanoyl-CoA => Coenzyme A + PA(8:0/a-15:0); catalyst: 1-acyl-sn-glycerol-3-phosphate acyltransferase alpha (AGPAT1)
4. Water + PA(8:0/a-15:0) => DG(8:0/a-15:0/0:0) + Phosphate; catalyst: Phosphatidate phosphatase LPIN1 (LPIN1)
5. DG(8:0/a-15:0/0:0) + Docosanoyl-CoA => Coenzyme A + TG(8:0/a-15:0/22:0); catalyst: Diacylglycerol O-acyltransferase 1 (DGAT1)

Linked pathways
Glycolysis via Dihydroxyacetone phosphate

Proteins
Glycerol-3-phosphate acyltransferase 1, mitochondrial (GPAM, Q9HCL2); Glycerol-3-phosphate dehydrogenase [NAD(+)], cytoplasmic (GPD1, P21695); 1-acyl-sn-glycerol-3-phosphate acyltransferase alpha (AGPAT1, Q99943); Diacylglycerol O-acyltransferase 1 (DGAT1, O75907); Phosphatidate phosphatase LPIN1 (LPIN1, Q14693)

Metabolites
Anteisopentadecanoyl-CoA; Coenzyme A; DG(8:0/a-15:0/0:0); Dihydroxyacetone phosphate; Docosanoyl-CoA; Glycerol 3-phosphate; Hydrogen Ion; LPA(8:0/0:0); NAD; NADH; Octanoyl-CoA; PA(8:0/a-15:0); Phosphate; TG(8:0/a-15:0/22:0); Water

References
PMID 18238778, PMID 21873652, PMID 16214399, PMID 8944226, PMID 24549054, PMID 7772607, PMID 14702039, PMID 17974005